A KEGG organism pathway
Organism: Azospira oryzae (Prokaryotes > Bacteria > Betaproteobacteria > Azospira)
Genes are placed on KEGG's reference pathway by orthology. The organism may not use every step.

Reaction sequence 1
1) Pyruvate => (S)-2-Acetolactate. (S)-2-Acetolactate + CO2 <=> 2 Pyruvate (R00226, EC 2.2.1.6). Catalysed by acetolactate synthase I/II/III large subunit: Dsui_1925, Dsui_3529; acetolactate synthase I/III small subunit: Dsui_1926, Dsui_3528.
2) (S)-2-Acetolactate <=> 3-Hydroxy-3-methyl-2-oxobutanoic acid (R05071, EC 1.1.1.86). Catalysed by ketol-acid reductoisomerase: Dsui_3527.
3) 3-Hydroxy-3-methyl-2-oxobutanoic acid => (R)-2,3-Dihydroxy-3-methylbutanoate. (R)-2,3-Dihydroxy-3-methylbutanoate + NADP+ <=> 3-Hydroxy-3-methyl-2-oxobutanoic acid + NADPH + H+ (R04440, EC 1.1.1.86). Catalysed by ketol-acid reductoisomerase: Dsui_3527.
* Alternative to steps 2-3: (S)-2-Acetolactate => (R)-2,3-Dihydroxy-3-methylbutanoate. (R)-2,3-Dihydroxy-3-methylbutanoate + NADP+ <=> (S)-2-Acetolactate + NADPH + H+ (R04439, EC 1.1.1.86). Catalysed by ketol-acid reductoisomerase: Dsui_3527.
4) (R)-2,3-Dihydroxy-3-methylbutanoate => 3-Methyl-2-oxobutanoic acid. (R)-2,3-Dihydroxy-3-methylbutanoate <=> 3-Methyl-2-oxobutanoic acid + H2O (R04441, EC 4.2.1.9). Catalysed by dihydroxy-acid dehydratase: Dsui_1122.
5) 3-Methyl-2-oxobutanoic acid <=> L-Valine. L-Valine + 2-Oxoglutarate <=> 3-Methyl-2-oxobutanoic acid + L-Glutamate (R01214, EC 2.6.1.42). Catalysed by branched-chain amino acid aminotransferase: Dsui_2030, Dsui_3339.
6) New starting compound: 2-Oxobutanoate => (S)-2-Aceto-2-hydroxybutanoate. Pyruvate + 2-Oxobutanoate <=> (S)-2-Aceto-2-hydroxybutanoate + CO2 (R08648, EC 2.2.1.6). Catalysed by acetolactate synthase I/II/III large subunit: Dsui_1925, Dsui_3529; acetolactate synthase I/III small subunit: Dsui_1926, Dsui_3528.
7) (S)-2-Aceto-2-hydroxybutanoate <=> (R)-3-Hydroxy-3-methyl-2-oxopentanoate (R05069, EC 1.1.1.86). Catalysed by ketol-acid reductoisomerase: Dsui_3527.
8) (R)-3-Hydroxy-3-methyl-2-oxopentanoate => (R)-2,3-Dihydroxy-3-methylpentanoate. (R)-2,3-Dihydroxy-3-methylpentanoate + NADP+ <=> (R)-3-Hydroxy-3-methyl-2-oxopentanoate + NADPH + H+ (R05068, EC 1.1.1.86). Catalysed by ketol-acid reductoisomerase: Dsui_3527.
9) (R)-2,3-Dihydroxy-3-methylpentanoate => (S)-3-Methyl-2-oxopentanoic acid. (R)-2,3-Dihydroxy-3-methylpentanoate <=> (S)-3-Methyl-2-oxopentanoic acid + H2O (R05070, EC 4.2.1.9). Catalysed by dihydroxy-acid dehydratase: Dsui_1122.
10) (S)-3-Methyl-2-oxopentanoic acid <=> L-Isoleucine. L-Isoleucine + 2-Oxoglutarate <=> (S)-3-Methyl-2-oxopentanoic acid + L-Glutamate (R02199, EC 2.6.1.42). Catalysed by branched-chain amino acid aminotransferase: Dsui_2030, Dsui_3339.

Reaction sequence 2
1) Oxaloacetate + Acetyl-CoA => Citrate. Citrate + CoA <=> Acetyl-CoA + H2O + Oxaloacetate (R00351, EC 2.3.3.1). Catalysed by citrate synthase: Dsui_2216.
2) Citrate => Isocitrate. Citrate <=> cis-Aconitate + H2O (R01325, EC 4.2.1.3). Catalysed by aconitate hydratase: Dsui_2347; aconitate hydratase 2 / 2-methylisocitrate dehydratase: Dsui_2205. Then: Isocitrate <=> cis-Aconitate + H2O (R01900, EC 4.2.1.3). Catalysed by aconitate hydratase: Dsui_2347; aconitate hydratase 2 / 2-methylisocitrate dehydratase: Dsui_2205. Alternatively: Citrate <=> Isocitrate (R01324, EC 4.2.1.3). Catalysed by aconitate hydratase: Dsui_2347; aconitate hydratase 2 / 2-methylisocitrate dehydratase: Dsui_2205.
3) Isocitrate => 2-Oxoglutarate. Isocitrate + NADP+ <=> Oxalosuccinate + NADPH + H+ (R01899, EC 1.1.1.42). Catalysed by isocitrate dehydrogenase: Dsui_3295, Dsui_3296. Then: Oxalosuccinate <=> 2-Oxoglutarate + CO2 (R00268, EC 1.1.1.42). Catalysed by isocitrate dehydrogenase: Dsui_3295, Dsui_3296. Alternatively: Isocitrate + NADP+ <=> 2-Oxoglutarate + CO2 + NADPH + H+ (R00267, EC 1.1.1.42). Catalysed by isocitrate dehydrogenase: Dsui_3295, Dsui_3296.

Reaction sequence 3
1) L-Glutamate => N-Acetyl-L-glutamate. Acetyl-CoA + L-Glutamate <=> CoA + N-Acetyl-L-glutamate (R00259, EC 2.3.1.1). Catalysed by amino-acid N-acetyltransferase: Dsui_1847; glutamate N-acetyltransferase / amino-acid N-acetyltransferase: Dsui_0226; amino-acid N-acetyltransferase: Dsui_1570.
2) N-Acetyl-L-glutamate => N-Acetyl-L-glutamate 5-phosphate. ATP + N-Acetyl-L-glutamate <=> ADP + N-Acetyl-L-glutamate 5-phosphate (R02649, EC 2.7.2.8). Catalysed by acetylglutamate kinase: Dsui_1309.
3) N-Acetyl-L-glutamate 5-phosphate => N-Acetyl-L-glutamate 5-semialdehyde. N-Acetyl-L-glutamate 5-semialdehyde + Orthophosphate + NADP+ <=> N-Acetyl-L-glutamate 5-phosphate + NADPH + H+ (R03443, EC 1.2.1.38). Catalysed by N-acetyl-gamma-glutamyl-phosphate reductase: Dsui_0782.
4) N-Acetyl-L-glutamate 5-semialdehyde => N-Acetylornithine. N-Acetylornithine + 2-Oxoglutarate <=> N-Acetyl-L-glutamate 5-semialdehyde + L-Glutamate (R02283, EC 2.6.1.11). Catalysed by acetylornithine/N-succinyldiaminopimelate aminotransferase: Dsui_0023, Dsui_3250.
5) N-Acetylornithine => L-Ornithine. N-Acetylornithine + L-Glutamate <=> L-Ornithine + N-Acetyl-L-glutamate (R02282, EC 2.3.1.35). Catalysed by glutamate N-acetyltransferase / amino-acid N-acetyltransferase: Dsui_0226.

Reaction sequence 4
1) 3-Methyl-2-oxobutanoic acid + Acetyl-CoA => alpha-Isopropylmalate. alpha-Isopropylmalate + CoA <=> Acetyl-CoA + 3-Methyl-2-oxobutanoic acid + H2O (R01213, EC 2.3.3.13). Catalysed by 2-isopropylmalate synthase: Dsui_3227, Dsui_3519.
2) alpha-Isopropylmalate => (2R,3S)-3-Isopropylmalate. alpha-Isopropylmalate <=> 2-Isopropylmaleate + H2O (R03968, EC 4.2.1.33). Catalysed by 3-isopropylmalate/(R)-2-methylmalate dehydratase large subunit: Dsui_3201; 3-isopropylmalate/(R)-2-methylmalate dehydratase small subunit: Dsui_3199. Then: (2R,3S)-3-Isopropylmalate <=> 2-Isopropylmaleate + H2O (R04001, EC 4.2.1.33). Catalysed by 3-isopropylmalate/(R)-2-methylmalate dehydratase large subunit: Dsui_3201; 3-isopropylmalate/(R)-2-methylmalate dehydratase small subunit: Dsui_3199.
3) (2R,3S)-3-Isopropylmalate => 4-Methyl-2-oxopentanoate. (2R,3S)-3-Isopropylmalate + NAD+ <=> (2S)-2-Isopropyl-3-oxosuccinate + NADH + H+ (R04426, EC 1.1.1.85). Catalysed by 3-isopropylmalate dehydrogenase: Dsui_3198. Then: 4-Methyl-2-oxopentanoate + CO2 <=> (2S)-2-Isopropyl-3-oxosuccinate (R01652). Non-enzymatic.

Reaction sequence 5 (genes listed for only part of it)
1) Pyruvate => (R)-2-Methylmalate. Reaction R07399. No gene is listed for this step.
2) (R)-2-Methylmalate => 2-Methylmaleate. (R)-2-Methylmalate <=> 2-Methylmaleate + H2O (R03896, EC 4.2.1.35). Catalysed by 3-isopropylmalate/(R)-2-methylmalate dehydratase large subunit: Dsui_3201; 3-isopropylmalate/(R)-2-methylmalate dehydratase small subunit: Dsui_3199.
3) 2-Methylmaleate => D-erythro-3-Methylmalate. 2-Methylmaleate + H2O <=> D-erythro-3-Methylmalate (R03898, EC 4.2.1.35). Catalysed by 3-isopropylmalate/(R)-2-methylmalate dehydratase large subunit: Dsui_3201; 3-isopropylmalate/(R)-2-methylmalate dehydratase small subunit: Dsui_3199.
4) D-erythro-3-Methylmalate => 2-Oxobutanoate. 2-Oxobutanoate + CO2 + NADH + H+ <=> D-erythro-3-Methylmalate + NAD+ (R00994, EC 1.1.1.85). Catalysed by 3-isopropylmalate dehydrogenase: Dsui_3198.

Further reactions
* L-Aspartate => 4-Phospho-L-aspartate. ATP + L-Aspartate <=> ADP + 4-Phospho-L-aspartate (R00480, EC 2.7.2.4). Catalysed by aspartate kinase: Dsui_2134.
* 4-Phospho-L-aspartate => L-Aspartate 4-semialdehyde. L-Aspartate 4-semialdehyde + Orthophosphate + NADP+ <=> 4-Phospho-L-aspartate + NADPH + H+ (R02291, EC 1.2.1.11). Catalysed by aspartate-semialdehyde dehydrogenase: Dsui_3197.
* 2-Oxoglutarate <=> L-Glutamate. L-Alanine + 2-Oxoglutarate <=> Pyruvate + L-Glutamate (R00258, EC 2.6.1.2). Catalysed by alanine-synthesizing transaminase: Dsui_2908.
* 2-Oxoglutarate => Succinyl-CoA. 2-Oxoglutarate + CoA + NAD+ <=> Succinyl-CoA + CO2 + NADH + H+ (R08549, EC 1.2.1.105). Catalysed by 2-oxoglutarate dehydrogenase E1 component: Dsui_2217; dihydrolipoyl dehydrogenase: Dsui_1576, Dsui_2219; 2-oxoglutarate dehydrogenase E2 component (dihydrolipoamide succinyltransferase): Dsui_2218.
* 2-Oxoadipate => Glutaryl-CoA. 2-Oxoadipate + CoA + NAD+ <=> Glutaryl-CoA + CO2 + NADH + H+ (R01933, EC 1.2.1.-). Catalysed by dihydrolipoyl dehydrogenase: Dsui_1576, Dsui_2219; 2-oxoglutarate dehydrogenase E2 component (dihydrolipoamide succinyltransferase): Dsui_2218.
* Pyruvate => Acetyl-CoA. Pyruvate + CoA + NAD+ <=> Acetyl-CoA + CO2 + NADH + H+ (R00209, EC 1.2.1.104). Catalysed by pyruvate dehydrogenase E1 component: Dsui_1578; dihydrolipoyl dehydrogenase: Dsui_1576, Dsui_2219; pyruvate dehydrogenase E2 component (dihydrolipoyllysine-residue acetyltransferase): Dsui_1577.
* 3-Methyl-2-oxobutanoic acid => 2-Methylpropanoyl-CoA. 3-Methyl-2-oxobutanoic acid + CoA + NAD+ <=> 2-Methylpropanoyl-CoA + CO2 + NADH + H+ (R01210, EC 1.2.1.25). Catalysed by dihydrolipoyl dehydrogenase: Dsui_1576, Dsui_2219.
* 2-Oxobutanoate <=> (S)-2-Aminobutanoate. (S)-2-Aminobutanoate + 2-Oxoglutarate <=> 2-Oxobutanoate + L-Glutamate (R10991, EC 2.6.1.42). Catalysed by branched-chain amino acid aminotransferase: Dsui_2030, Dsui_3339.
* (S)-3-Methyl-2-oxopentanoic acid => (S)-2-Methylbutanoyl-CoA. (S)-3-Methyl-2-oxopentanoic acid + CoA + NAD+ <=> (S)-2-Methylbutanoyl-CoA + CO2 + NADH + H+ (R03171, EC 1.2.1.25). Catalysed by dihydrolipoyl dehydrogenase: Dsui_1576, Dsui_2219.
* alpha-Isopropylmalate => (2R,3S)-3-Isopropylmalate. (2R,3S)-3-Isopropylmalate <=> alpha-Isopropylmalate (R10170, EC 4.2.1.33). Catalysed by 3-isopropylmalate/(R)-2-methylmalate dehydratase large subunit: Dsui_3201; 3-isopropylmalate/(R)-2-methylmalate dehydratase small subunit: Dsui_3199.
* (2R,3S)-3-Isopropylmalate => 4-Methyl-2-oxopentanoate. (2R,3S)-3-Isopropylmalate + NAD+ <=> 4-Methyl-2-oxopentanoate + CO2 + NADH + H+ (R10052, EC 1.1.1.85). Catalysed by 3-isopropylmalate dehydrogenase: Dsui_3198.
* 4-Methyl-2-oxopentanoate <=> L-Leucine. L-Leucine + 2-Oxoglutarate <=> 4-Methyl-2-oxopentanoate + L-Glutamate (R01090, EC 2.6.1.42). Catalysed by branched-chain amino acid aminotransferase: Dsui_2030, Dsui_3339.
* 4-Methyl-2-oxopentanoate => 3-Methylbutanoyl-CoA. 4-Methyl-2-oxopentanoate + CoA + NAD+ <=> 3-Methylbutanoyl-CoA + CO2 + NADH + H+ (R01651, EC 1.2.1.25). Catalysed by dihydrolipoyl dehydrogenase: Dsui_1576, Dsui_2219.
* 2-(2'-Methylthio)ethylmalic acid <=> 3-(2'-Methylthio)ethylmalic acid (R08620, EC 4.2.1.170). Catalysed by 3-isopropylmalate/(R)-2-methylmalate dehydratase large subunit: Dsui_3201.
* Links 2-Oxo-5-methylthiopentanoic acid and Homomethionine. 2-Oxo-5-methylthiopentanoic acid + L-Amino acid <=> Homomethionine + 2-Oxo acid (R08622, EC 2.6.1.-). Catalysed by branched-chain amino acid aminotransferase: Dsui_2030, Dsui_3339.
* 2-(3'-Methylthio)propylmalic acid <=> 3-(3'-Methylthio)propylmalic acid (R08624, EC 4.2.1.170). Catalysed by 3-isopropylmalate/(R)-2-methylmalate dehydratase large subunit: Dsui_3201.
* Links 2-Oxo-6-methylthiohexanoic acid and Dihomomethionine. 2-Oxo-6-methylthiohexanoic acid + L-Amino acid <=> Dihomomethionine + 2-Oxo acid (R08626, EC 2.6.1.-). Catalysed by branched-chain amino acid aminotransferase: Dsui_2030, Dsui_3339.
* 2-(4'-Methylthio)butylmalic acid <=> 3-(4'-Methylthio)butylmalic acid (R08628, EC 4.2.1.170). Catalysed by 3-isopropylmalate/(R)-2-methylmalate dehydratase large subunit: Dsui_3201.
* 2-(5'-Methylthio)pentylmalic acid <=> 3-(5'-Methylthio)pentylmalic acid (R08634, EC 4.2.1.170). Catalysed by 3-isopropylmalate/(R)-2-methylmalate dehydratase large subunit: Dsui_3201.
* 2-(6'-Methylthio)hexylmalic acid <=> 3-(6'-Methylthio)hexylmalic acid (R08641, EC 4.2.1.170). Catalysed by 3-isopropylmalate/(R)-2-methylmalate dehydratase large subunit: Dsui_3201.
* 2-(7'-Methylthio)heptylmalic acid <=> 3-(7'-Methylthio)heptylmalic acid (R08645, EC 4.2.1.170). Catalysed by 3-isopropylmalate/(R)-2-methylmalate dehydratase large subunit: Dsui_3201.

The pathway described above: 2-Oxocarboxylic acid metabolism - Azospira oryzae
KEGG pathway dsu01210
Class: Pathway map

Modules complete in this genome
* Valine/isoleucine biosynthesis, pyruvate => valine / 2-oxobutanoate => isoleucine (M00019)
* Ornithine biosynthesis, glutamate => ornithine (M00028)
* Citrate cycle, first carbon oxidation, oxaloacetate => 2-oxoglutarate (M00010)
* Citrate cycle, second carbon oxidation, 2-oxoglutarate => oxaloacetate (M00011)
* Leucine biosynthesis, 2-oxoisovalerate => 2-oxoisocaproate (M00432)
* Pyruvate oxidation, pyruvate => acetyl-CoA (M00307)
